A KEGG organism pathway
Organism: Yersinia enterocolitica WA (Prokaryotes > Bacteria > Enterobacteria > Yersinia)
Projected from a reference pathway through KEGG orthologs, so not all of it need apply to this organism.

Reactions:
* Malonyl-CoA + Acyl-carrier protein => Malonyl-[acyl-carrier protein]. Malonyl-CoA + Acyl-carrier protein <=> CoA + Malonyl-[acyl-carrier protein] (R01626, EC 2.3.1.39). Catalysed by [acyl-carrier-protein] S-malonyltransferase: fabD (CH47_1083).
* Apo-[acyl-carrier protein] => Acyl-carrier protein. CoA + Apo-[acyl-carrier protein] <=> Adenosine 3',5'-bisphosphate + Acyl-carrier protein (R01625, EC 2.7.8.7). Catalysed by holo-[acyl-carrier protein] synthase: acpS (CH47_436); enterobactin synthetase component D / holo-[acyl-carrier protein] synthase: CH47_1987.

Other genes on the map:
* acpP (CH47_1085): acyl carrier protein [K02078]
* CH47_2691: phosphopantetheine attachment site family protein [K02078]
* CH47_302: phosphopantetheine attachment site family protein [K02078]
* CH47_303: phosphopantetheine attachment site family protein [K02078]
* CH47_84: hypothetical protein [K02078]

This pathway is Mycolic acid biosynthesis - Yersinia enterocolitica WA.
KEGG pathway yew00074
Class: Metabolism > Lipid metabolism

Mycolic acids are alpha-alkyl, beta-hydroxy long-chain fatty acids, which are essential components of the cell walls of mycobacteria and related bacteria such as Nocardia and Rhodococcus. The structures of mycolic acids are composed of a meromycolic chain and an alpha-branch. Functional groups and carbon chain lengths vary depending on the genus, species and strain levels of bacteria. Corynebacteria also synthesize mycolic acids, called corynomycolic acids, which are shorter and less modified than mycobacterial mycolic acids. In mycobacteria, the biosynthetic pathway starts with de novo synthesis and elongation of fatty acids by FAS I and FAS II, respectively. FAS II products undergo further elongation, desaturation and modification to produce meromycolic acids, while carboxylation of very-long-chain acyl-CoA further elongated by FAS I yields carboxyacyl-CoA (alpha-branch). Mycolic beta-ketoester formed by condensation of the activated meromycolic chain and the carboxylated acyl chain, upon reduction, leads to the mature mycolate, TMM (trehalose monomycolate). Mycolyltransferase (Ag85) then catalyzes the transfer of a mycolate from TMM to the cell wall arabinogalactan and to other TMMs to form mAGP and TDM (trehalose dimycolate), respectively.
